A KEGG organism pathway
Organism: Staphylococcus aureus subsp. aureus ST398 (MRSA) (Prokaryotes > Bacteria > Bacilli > Staphylococcus)
Derived from the reference map by orthology, which does not show that the pathway is active here.

Reaction sequence 1 (genes listed for only part of it):
1. L-Aspartate => 4-Phospho-L-aspartate. ATP + L-Aspartate <=> ADP + 4-Phospho-L-aspartate (R00480, EC 2.7.2.4). Catalysed by aspartate kinase: SAPIG1329, SAPIG1394.
2. 4-Phospho-L-aspartate => L-Aspartate 4-semialdehyde. L-Aspartate 4-semialdehyde + Orthophosphate + NADP+ <=> 4-Phospho-L-aspartate + NADPH + H+ (R02291, EC 1.2.1.11). Catalysed by aspartate-semialdehyde dehydrogenase: asd (SAPIG1395).
3. L-Aspartate 4-semialdehyde => (2S,4S)-4-Hydroxy-2,3,4,5-tetrahydrodipicolinate. L-Aspartate 4-semialdehyde + Pyruvate <=> (2S,4S)-4-Hydroxy-2,3,4,5-tetrahydrodipicolinate + H2O (R10147, EC 4.3.3.7). Catalysed by 4-hydroxy-tetrahydrodipicolinate synthase: dapA (SAPIG1396).
4. (2S,4S)-4-Hydroxy-2,3,4,5-tetrahydrodipicolinate => 2,3,4,5-Tetrahydrodipicolinate. 2,3,4,5-Tetrahydrodipicolinate + NAD+ + H2O <=> (2S,4S)-4-Hydroxy-2,3,4,5-tetrahydrodipicolinate + NADH + H+ (R04198, EC 1.17.1.8). Catalysed by 4-hydroxy-tetrahydrodipicolinate reductase: dapB (SAPIG1397). Alternatively: 2,3,4,5-Tetrahydrodipicolinate + NADP+ + H2O <=> (2S,4S)-4-Hydroxy-2,3,4,5-tetrahydrodipicolinate + NADPH + H+ (R04199, EC 1.17.1.8). Catalysed by 4-hydroxy-tetrahydrodipicolinate reductase: dapB.
5. 2,3,4,5-Tetrahydrodipicolinate => N-Acetyl-L-2-amino-6-oxopimelate. 2,3,4,5-Tetrahydrodipicolinate + Acetyl-CoA + H2O <=> N-Acetyl-L-2-amino-6-oxopimelate + CoA (R04364, EC 2.3.1.89). Catalysed by tetrahydrodipicolinate N-acetyltransferase: SAPIG1398.
6. N-Acetyl-L-2-amino-6-oxopimelate => N6-Acetyl-LL-2,6-diaminoheptanedioate. N6-Acetyl-LL-2,6-diaminoheptanedioate + 2-Oxoglutarate <=> N-Acetyl-L-2-amino-6-oxopimelate + L-Glutamate (R04467, EC 2.6.1.-). Catalysed by aminotransferase: SAPIG1047.
7. N6-Acetyl-LL-2,6-diaminoheptanedioate <=> LL-2,6-Diaminoheptanedioate. Reaction R02733. No gene is listed for this step.
8. LL-2,6-Diaminoheptanedioate <=> meso-2,6-Diaminoheptanedioate. Reaction R02735. No gene is listed for this step.
9. meso-2,6-Diaminoheptanedioate => L-Lysine. meso-2,6-Diaminoheptanedioate <=> L-Lysine + CO2 (R00451, EC 4.1.1.20). Catalysed by diaminopimelate decarboxylase: lysA (SAPIG1401).

Further reactions:
  N-Succinyl-LL-2,6-diaminoheptanedioate => LL-2,6-Diaminoheptanedioate. N-Succinyl-LL-2,6-diaminoheptanedioate + H2O <=> Succinate + LL-2,6-Diaminoheptanedioate (R02734, EC 3.5.1.18). Catalysed by succinyl-diaminopimelate desuccinylase: SAPIG1804, SAPIG2062.
  UDP-N-acetylmuramoyl-L-alanyl-gamma-D-glutamyl-meso-2,6-diaminopimelate => UDP-N-acetylmuramoyl-L-alanyl-D-glutamyl-6-carboxy-L-lysyl-D-alanyl-D-alanine. ATP + UDP-N-acetylmuramoyl-L-alanyl-gamma-D-glutamyl-meso-2,6-diaminopimelate + D-Alanyl-D-alanine <=> ADP + Orthophosphate + UDP-N-acetylmuramoyl-L-alanyl-D-glutamyl-6-carboxy-L-lysyl-D-alanyl-D-alanine (R04617, EC 6.3.2.10). Catalysed by UDP-N-acetylmuramoyl-tripeptide--D-alanyl-D-alanine ligase: SAPIG2123.
  L-Homoserine <=> L-Aspartate 4-semialdehyde. L-Homoserine + NAD+ <=> L-Aspartate 4-semialdehyde + NADH + H+ (R01773, EC 1.1.1.3). Catalysed by homoserine dehydrogenase: SAPIG1330.
  L-Homoserine <=> L-Aspartate 4-semialdehyde. L-Homoserine + NADP+ <=> L-Aspartate 4-semialdehyde + NADPH + H+ (R01775, EC 1.1.1.3). Catalysed by homoserine dehydrogenase: SAPIG1330.

The pathway described above: Lysine biosynthesis - Staphylococcus aureus subsp. aureus ST398 (MRSA)
KEGG pathway sug00300
Class: Metabolism > Amino acid metabolism
